De Novo Triacylglycerol Biosynthesis TG(i-22:0/22:0/a-25:0) (SMP0165270)

Organism: Bos taurus
Category: Metabolite Pathway / Metabolic
Propagated by homology from SMP0041915

Summary:
A triglyceride (TG, triacylglycerol, TAG, or triacylglyceride) is an ester derived from glycerol and three fatty acids. Triglycerides are the main constituents of body fat in humans and other animals, as well as vegetable fat. They are also present in the blood to enable the bidirectional transference of adipose fat and blood glucose from the liver, and are a major component of human skin oils. (Wikipedia) De novo biosynthesis of triglycerides is also known as the phosphatidic acid pathway, and it is mainly associated with the liver and adipose tissue. All membrane-localized enzymes are coloured dark green in the image. First, dihydroxyacetone phosphate (or glycerone phosphate) from glycolysis is used by the cytosolic enzyme glycerol-3-phosphate dehydrogenase [NAD(+)] to synthesize sn-glycerol 3-phosphate. Second, the mitochondrial outer membrane enzyme glycerol-3-phosphate acyltransferase esterifies an acyl-group to the sn-1 position of sn-glycerol 3-phosphate to form 1-acyl-sn-glycerol 3-phosphate (lysophosphatidic acid or LPA). The next three steps are localized to the endoplasmic reticulum membrane. The enzyme 1-acyl-sn-glycerol-3-phosphate acyltransferase converts LPA into phosphatidic acid (1,2-diacyl-sn-glycerol 3-phosphate) by esterifying an acyl-group to the sn-2 position of the glycerol backbone. Next, magnesium-dependent phosphatidate phosphatase catalyzes the conversion of phosphatidic acid into diacylglycerol. Last, the enzyme diacylglycerol O-acyltransferase synthesizes triacylglycerol from diacylglycerol and a fatty acyl-CoA.

Reactions among these elements:
1. Dihydroxyacetone phosphate + NADH => Glycerol 3-phosphate + NAD; catalysed by Glycerol-3-phosphate dehydrogenase [NAD(+)], cytoplasmic (GPD1)
2. Isodocosanoyl-CoA + Glycerol 3-phosphate => Coenzyme A + LysoPA(i-22:0/0:0); catalysed by Glycerol-3-phosphate acyltransferase (GNPAT)
3. LysoPA(i-22:0/0:0) + Docosanoyl-CoA => Coenzyme A + PA(i-22:0/22:0); catalysed by 1-Acyl-sn-glycerol-3-phosphate acyltransferase
4. PA(i-22:0/22:0) + Water => DG(i-22:0/22:0/0:0) + Phosphate; catalysed by Phosphatidate phosphatase
5. DG(i-22:0/22:0/0:0) + Anteisopentacosanoyl-CoA => TG(i-22:0/22:0/a-25:0) + Coenzyme A; catalysed by Diacylglycerol O-acyltransferase

Proteins:
Glycerol-3-phosphate dehydrogenase [NAD(+)], cytoplasmic (GPD1, Q5EA88)

Metabolites:
Anteisopentacosanoyl-CoA; Coenzyme A; DG(i-22:0/22:0/0:0); Dihydroxyacetone phosphate; Docosanoyl-CoA; Glycerol 3-phosphate; Hydrogen Ion; Isodocosanoyl-CoA; LysoPA(i-22:0/0:0); NAD; NADH; PA(i-22:0/22:0); Phosphate; TG(i-22:0/22:0/a-25:0); Water

References:
PMID 16305752, PMID 16276094, PMID 11860120, PMID 19393038, PMID 11827942, PMID 12077321